87883.148 (emmamglass/ProbioticsAndWomensHealth): Butanoate metabolism
Organism: Burkholderia multivorans
9 reactions and 15 genes.
The model file names no subsystems; reactions are grouped by the subsystem or pathway that their identifiers have in BiGG, VMH, KEGG or MetaCyc, so a group may be only a fragment of its pathway.
Identifiers like bmul:NP80_3872 are KEGG genes, often of other species, which seem to stand in for this genome's matching genes.

1. butanal dehydrogenase, EC 1.2.1.10, 1.2.1.57, 1.2.1.87
   Butanal + NAD + CoA <=> NADH + H+ + Butyryl-CoA  (cytosol)
   Genes: bmul:NP80_3872 or bmul:NP80_3433

2. Butanoyl-Coa:Phosphate Butanoyltransferase, EC 2.3.1.19
   Phosphate + Butyryl-CoA <=> Butanoylphosphate + CoA  (cytosol)
   Genes: cni:Calni_0776

3. (R)-Malate:NAD+ oxidoreductase (decarboxylating), EC 1.1.1.83
   D-Malate + NAD <=> NADH + CO2 + Pyruvate  (cytosol)
   Genes: bmul:NP80_5238 or bmul:NP80_3695 or bmul:NP80_3401

4. (R)-3-((R)-3-Hydroxybutanoyloxy)-butanoate hydroxybutanoylhydrolase, EC 3.1.1.22
   (R)-3-((R)-3-Hydroxybutanoyloxy)butanoate + H2O => 2 (R)-3-Hydroxybutanoate + H+  (cytosol)
   Genes: bmul:NP80_855

5. (S,S)-Butane-2,3-diol:NAD+ oxidoreductase, EC 1.1.1.76
   (S,S)-2,3-Butanediol + NAD <=> NADH + H+ + ACTN  (cytosol)
   Genes: bmul:NP80_1900 or bmul:NP80_4730 or cap:CLDAP_27120 or haq:DU484_11200 or sse:Ssed_2584 or mjl:Mjls_0618

6. Acetoin:NAD+ oxidoreductase, EC 1.1.1.-, 1.1.1.304, 1.1.1.5
   ACTN + NAD <=> DTYL + NADH + H+  (cytosol)
   Genes: bmul:NP80_1900 or bmul:NP80_4730 or cap:CLDAP_27120 or haq:DU484_11200 or sse:Ssed_2584 or mjl:Mjls_0618

7. (R)-Acetoin:NAD+ oxidoreductase, EC 1.1.1.303
   (-)-acetoin + NAD <=> NADH + H+ + DTYL  (cytosol)
   Genes: bmul:NP80_1900 or cap:CLDAP_27120 or haq:DU484_11200 or mjl:Mjls_0618 or bmu:Bmul_4132

8. (R,R)-Butane-2,3-diol:NAD+ oxidoreductase, EC 1.1.1.4
   BDOH + NAD <=> NADH + H+ + ACTN  (cytosol)
   Genes: bmul:NP80_1900 or cap:CLDAP_27120 or haq:DU484_11200 or mjl:Mjls_0618 or bmu:Bmul_4132

9. Maleate cis-trans-isomerase, EC 5.2.1.1
   Maleate <=> Fumarate  (cytosol)
   Genes: bmul:NP80_4071

Genes: bmul:NP80_3872, bmul:NP80_3433, bmul:NP80_5238, bmul:NP80_3695, bmul:NP80_3401, bmul:NP80_855, bmul:NP80_1900, bmul:NP80_4730, cap:CLDAP_27120, haq:DU484_11200, sse:Ssed_2584, mjl:Mjls_0618, bmu:Bmul_4132, cni:Calni_0776, bmul:NP80_4071